Lactobacillus delbrueckii subsp. bulgaricus strain Vib44 (Tjmoutinho/Lactobacillus): Pentose phosphate pathway
Organism: Lactobacillus delbrueckii subsp. bulgaricus
10 reactions and 11 genes.
The model file names no subsystems; reactions are grouped by the subsystem or pathway that their identifiers have in BiGG, VMH, KEGG or MetaCyc, so a group may be only a fragment of its pathway.

1. ATP:D-ribose 5-phosphotransferase, EC 2.7.1.15
   ATP + D-Ribose <=> ADP + H+ + ribose-5-phosphate  (cytosol)
   Genes: 1585_._11_._peg_._1623 or 1585_._11_._peg_._490

2. ATP:D-ribose-5-phosphate diphosphotransferase, EC 2.7.6.1
   ATP + ribose-5-phosphate <=> AMP + H+ + PRPP  (cytosol)
   Genes: 1585_._11_._peg_._133 or 1585_._11_._peg_._303

3. ATP:(R)-glycerate 2-phosphotransferase, EC 2.7.1.-, 2.7.1.165, 2.7.1.31
   ATP + Glycerate <=> ADP + H+ + 2-Phospho-D-glycerate  (cytosol)
   Genes: 1585_._11_._peg_._1864

4. Deoxyribokinase, EC 2.7.1.15
   ADP + H+ + deoxyribose-5-phosphate <=> ATP + Thyminose  (cytosol)
   Genes: 1585_._11_._peg_._1623 or 1585_._11_._peg_._490

5. beta-D-Glucose-6-phosphate:NADP+ 1-oxoreductase, EC 1.1.1.49
   NADP + beta-D-Glucose 6-phosphate <=> NADPH + H+ + 6-phospho-D-glucono-1-5-lactone  (cytosol)
   Genes: 1585_._11_._peg_._1534

6. 6-Phospho-D-glucono-1,5-lactone lactonohydrolase, EC 3.1.1.31
   H2O + 6-phospho-D-glucono-1-5-lactone => H+ + 6-Phospho-D-gluconate  (cytosol)
   Genes: 1585_._11_._peg_._550

7. 6-Phospho-D-gluconate:NADP+ 2-oxidoreductase (decarboxylating), EC 1.1.1.351, 1.1.1.44
   NADP + 6-Phospho-D-gluconate => NADPH + CO2 + D-Ribulose5-phosphate  (cytosol)
   Genes: 1585_._11_._peg_._1827

8. D-Ribulose-5-phosphate 3-epimerase, EC 5.1.3.1
   D-Ribulose5-phosphate <=> D-Xylulose5-phosphate  (cytosol)
   Genes: 1585_._11_._peg_._491 or 1585_._11_._peg_._1986

9. D-Xylulose 5-phosphate D-glyceraldehyde-3-phosphate-lyase (adding phosphate; acetyl-phosphate-forming), EC 4.1.2.22, 4.1.2.9
   Phosphate + D-Xylulose5-phosphate => H2O + Glyceraldehyde3-phosphate + Acetylphosphate  (cytosol)
   Genes: 1585_._11_._peg_._495

10. D-ribose-5-phosphate aldose-ketose-isomerase, EC 5.3.1.6
   D-Ribulose5-phosphate => ribose-5-phosphate  (cytosol)